One subsystem of 1496.6006.PATRIC.KEGGprot.bhi (csbl/cdifficile_diet_interactions), a genome-scale metabolic model of an organism or community that the file does not name: 4 reactions and 4 genes.
The model file names no subsystems; reactions are grouped by the subsystem or pathway that their identifiers have in BiGG, VMH, KEGG or MetaCyc, so a group may be only a fragment of its pathway.
Gene identifiers with a prefix, such as bacc:BRDCF_p905, appear to be sequence matches in KEGG and can belong to other species.

reaction | equation | compartment | EC | gene rule | PMID
Udp-2,3-Bis(3-Hydroxytetradecanoyl)Glucosamine:2,3-Bis-(3-Hydroxytetradecanoyl)-Alpha-D-Glucosaminyl-1-Phosphate 2,3-Bis(3-Hydroxytetradecanoyl)-Glucosaminyltransferase | UDP-2,3-bis(3-hydroxytetradecanoyl)glucosamine + Lipid X <=> Lipid A disaccharide + UDP | cytosol | 2.4.1.182 | bacc:BRDCF_p905 | -
Endotoxin Synthesis (myristoyl transferase) | kdo2-lipid a + ACP <=> Lauroyl-KDO2-lipid IV(A) + Myristoyl-ACP | cytosol | 2.3.1.- | btrh:F543_17070 | -
3-Deoxy-Manno-Octulosonate-8-Phosphatase | 3-Deoxy-D-manno-octulosonate8-phosphate + H2O => Phosphate + KDO | cytosol | 3.1.3.45 | era:ERE_05920 | -
CTP:3-deoxy-D-manno-octulosonate cytidylyltransferase | KDO + CTP => CMP-KDO + PPi + H+ | cytosol | 2.7.7.38 | cmed:FE773_05215 | -

Subsystem: Lipopolysaccharide biosynthesis